EMBL GEMs Coprobacter fastidiosus NSB1: Galactose metabolism
Organism: Coprobacter fastidiosus NSB1
4 reactions and 2 genes.
The model file names no subsystems; reactions are grouped by the subsystem or pathway that their identifiers have in BiGG, VMH, KEGG or MetaCyc, so a group may be only a fragment of its pathway.

1. Galactose 1 phosphate uridylyltransferase (GALT), EC 2.7.7.64
   Alpha-D-Galactose 1-phosphate + H+ + UTP <=> Diphosphate + UDPgalactose  (cytosol)

2. Raffinose galactohydrolase (RAFGH), EC 3.2.1.22
   H2O + Raffinose => D-Galactose + Sucrose  (cytosol)
   Genes: WP_022600390.1

3. Beta-glucuronidase (tryptophanyl) (GLCAASE3)
   H2O + Tryptophanyl-beta-D-glucuronide => D-Glucuronate + H+ + L-Tryptophan  (cytosol)
   Genes: WP_022600369.1

4. Glucuronosyltransferase (tryptophanyl) (GLCURT)
   L-Tryptophan + UDP-D-glucuronate <=> UDP + Tryptophanyl-beta-D-glucuronide  (cytosol)